One subsystem of 166486.0 (lanl/friendlyNets), a genome-scale metabolic model of Roseburia intestinalis: 6 reactions and 10 genes.
The model file names no subsystems; reactions are grouped by the subsystem or pathway that their identifiers have in BiGG, VMH, KEGG or MetaCyc, so a group may be only a fragment of its pathway.

- L-Malate <=> H2O + Fumarate in the cytosol. (S)-malate hydro-lyase (fumarate-forming) (EC 4.2.1.2), encoded by UQT30621.1 or UQT30705.1 or UQT30620.1 or UQT30706.1.
- Isocitrate + NADP <=> NADPH + H+ + Oxalosuccinate in the cytosol. Isocitrate:NADP+ oxidoreductase (decarboxylating) (EC 1.1.1.42), encoded by UQT28932.1.
- Oxalosuccinate + H+ => 2-Oxoglutarate + CO2 in the cytosol. oxalosuccinate carboxy-lyase (2-oxoglutarate-forming) (EC 1.1.1.42, 4.1.1.-), encoded by UQT28932.1.
- Isocitrate <=> cis-Aconitate + H2O in the cytosol. isocitrate hydro-lyase (cis-aconitate-forming) (EC 4.2.1.3), encoded by UQT30503.1.
- Citrate <=> H2O + cis-Aconitate in the cytosol. citrate hydro-lyase (cis-aconitate-forming) (EC 4.2.1.3, 4.2.1.4), encoded by UQT30503.1.
- H2O + Acetyl-CoA + Oxaloacetate => CoA + H+ + Citrate in the cytosol. acetyl-CoA:oxaloacetate C-acetyltransferase (thioester-hydrolysing) (EC 2.3.3.1, 2.3.3.16, 2.3.3.3), encoded by UQT28934.1 or UQT30332.1 or UQT32118.1 or UQT28955.1.

Subsystem: Citrate cycle (TCA cycle)